Pentose phosphate pathway in Weeksella virosa (strain ATCC 43766 / DSM 16922 / JCM 21250 / NBRC 16016 / NCTC 11634 / CL345/78)
Subsystem of Path2Models BMID000000140439, a genome-scale metabolic model of Weeksella virosa (strain ATCC 43766 / DSM 16922 / JCM 21250 / NBRC 16016 / NCTC 11634 / CL345/78). It holds 14 reactions and 23 genes.
The model assigns no subsystems; reactions are grouped by the KEGG pathway of their KEGG reaction, so a group may be only a fragment of its pathway. Arrows are two-way because the pipeline did not curate directions.

1. D-fructose-1,6-bisphosphate D-glyceraldehyde-3-phosphate-lyase (glycerone-phosphate-forming) (MNXR2184_i), EC 4.1.2.13
   D-fructofuranose 1,6-bisphosphate(4-) ⇌ D-glyceraldehyde 3-phosphate + glycerone phosphate  (intracellular)
   Genes: Weevi_0668 or MetaCyc_GHXX_682_MONOMER

2. 2-deoxy-D-ribose-5-phosphate acetaldehyde-lyase (D-glyceraldehyde-3-phosphate-forming) (MNXR1794_i), EC 4.1.2.4
   D-glyceraldehyde 3-phosphate + acetaldehyde ⇌ 2-deoxy-D-ribofuranose 5-phosphate(2-)  (intracellular)
   Genes: Weevi_1121 or MetaCyc_GHXX_1161_MONOMER

3. 2-deoxy-D-ribose 1-phosphate 1,5-phosphomutase (MNXR4396_i), EC 5.4.2.7
   2-deoxy-alpha-D-ribose 1-phosphate(2-) ⇌ 2-deoxy-D-ribofuranose 5-phosphate(2-)  (intracellular)
   Genes: MetaCyc_GHXX_588_MONOMER

4. Sedoheptulose-7-phosphate:D-glyceraldehyde-3-phosphate glycolaldehyde transferase (MNXR56324_i), EC 2.2.1.1
   sedoheptulose 7-phosphate(2-) + D-glyceraldehyde 3-phosphate ⇌ D-xylulose 5-phosphate(2-) + D-ribose 5-phosphate  (intracellular)
   Genes: Weevi_0544 or Weevi_0546 or MetaCyc_GHXX_760_MONOMER or MetaCyc_GHXX_556_MONOMER

5. ATP:D-ribose-5-phosphate diphosphotransferase (MNXR55861_i), EC 2.7.6.1
   H(+) + AMP + 5-phosphoribosyl diphosphate ⇌ ATP + D-ribose 5-phosphate  (intracellular)
   Genes: Weevi_0881 or MetaCyc_GHXX_912_MONOMER

6. D-ribose-5-phosphate aldose-ketose-isomerase (MNXR55894_i), EC 5.3.1.20, 5.3.1.6
   D-ribulose 5-phosphate(2-) ⇌ D-ribose 5-phosphate  (intracellular)
   Genes: Weevi_1017 or MetaCyc_GHXX_1053_MONOMER

7. D-Ribulose-5-phosphate 3-epimerase (MNXR4653_i), EC 5.1.3.1
   D-xylulose 5-phosphate(2-) ⇌ D-ribulose 5-phosphate(2-)  (intracellular)
   Genes: Weevi_1126 or MetaCyc_GHXX_1166_MONOMER

8. D-Fructose 6-phosphate:D-glyceraldehyde-3-phosphate glycolaldehyde transferase (MNXR35646_i), EC 2.2.1.1
   D-xylulose 5-phosphate(2-) + D-erythrose 4-phosphate(2-) ⇌ D-glyceraldehyde 3-phosphate + beta-D-fructofuranose 6-phosphate(2-)  (intracellular)
   Genes: Weevi_0544 or Weevi_0546 or MetaCyc_GHXX_760_MONOMER or MetaCyc_GHXX_556_MONOMER

9. sedoheptulose-7-phosphate:D-glyceraldehyde-3-phosphate glyceronetransferase (MNXR35645_i), EC 2.2.1.2
   D-erythrose 4-phosphate(2-) + beta-D-fructofuranose 6-phosphate(2-) ⇌ sedoheptulose 7-phosphate(2-) + D-glyceraldehyde 3-phosphate  (intracellular)
   Genes: Weevi_1653 or MetaCyc_GHXX_1714_MONOMER

10. ATP:D-fructose-6-phosphate 1-phosphotransferase (MNXR39694_i), EC 2.7.1.11
   H(+) + D-fructofuranose 1,6-bisphosphate(4-) + ADP ⇌ ATP + beta-D-fructofuranose 6-phosphate(2-)  (intracellular)
   Genes: Weevi_1531 or Weevi_1139 or MetaCyc_GHXX_1590_MONOMER

11. D-Fructose-1,6-bisphosphate 1-phosphohydrolase (MNXR39683_i), EC 3.1.3.11
   H2O + D-fructofuranose 1,6-bisphosphate(4-) ⇌ beta-D-fructofuranose 6-phosphate(2-) + phosphate  (intracellular)
   Genes: Weevi_1139 or Weevi_1531 or MetaCyc_GHXX_1180_MONOMER

12. alpha-D-Glucose 6-phosphate ketol-isomerase (MNXR35757_i), EC 5.3.1.9
   beta-D-fructofuranose 6-phosphate(2-) ⇌ alpha-D-glucose 6-phosphate(2-)  (intracellular)
   Genes: Weevi_0849 or MetaCyc_GHXX_880_MONOMER

13. alpha-D-Glucose 6-phosphate ketol-isomerase (MNXR6501_i), EC 5.1.3.15, 5.3.1.9
   alpha-D-glucose 6-phosphate(2-) ⇌ beta-D-glucose 6-phosphate(2-)  (intracellular)
   Genes: Weevi_0849

14. ADP:D-fructose-6-phosphate 1-phosphotransferase (MNXR39702_i), EC 2.7.1.146
   H(+) + AMP + D-fructofuranose 1,6-bisphosphate(4-) ⇌ ADP + beta-D-fructofuranose 6-phosphate(2-)  (intracellular)
   Genes: Weevi_1139 or Weevi_1531